BiGGr 562_19131: Transport, Outer Membrane
Organism: Escherichia coli (genome 562.19131)
39 reactions and 21 genes.
The model file names no subsystems; reactions are grouped by the subsystem or pathway that their identifiers have in BiGG, VMH, KEGG or MetaCyc, so a group may be only a fragment of its pathway.

1. Guanine transport via diffusion (extracellular to periplasm)
   guanine [extracellular space] <=> guanine [periplasm]
   Genes: OLBINIAE_03746

2. inosine transport via diffusion (extracellular to periplasm)
   inosine [extracellular space] <=> inosine [periplasm]
   Genes: OLBINIAE_03746

3. maltoseMaltotriose transport via diffusion (extracellular to periplasm) irreversible
   maltose [extracellular space] => maltose [periplasm]
   Genes: OLBINIAE_04739

4. deoxyuridine transport via diffusion (extracellular to periplasm)
   2'-deoxyuridine [extracellular space] <=> 2'-deoxyuridine [periplasm]
   Genes: OLBINIAE_03746

5. aerobactin secretion (to extracellular)
   aerobactinate(3-) [periplasm] + hydron [periplasm] => aerobactinate(3-) [extracellular space] + hydron [cytosol]

6. uridine transport via diffusion (extracellular to periplasm)
   uridine [extracellular space] <=> uridine [periplasm]
   Genes: OLBINIAE_03746

7. protoheme transport irreversible out via diffusion (periplasm to extracellular)
   ferroheme b(2-) [periplasm] => ferroheme b(2-) [extracellular space]

8. Fatty acid (dodecanoate) transport via facilitated irreversible diffusion (extracellular to periplasm)
   dodecanoate [extracellular space] => dodecanoate [periplasm]
   Genes: OLBINIAE_01581

9. Tetradecanoate transport via facilitated irreversible diffusion (extracellular to periplasm)
   tetradecanoate [extracellular space] => tetradecanoate [periplasm]
   Genes: OLBINIAE_01581

10. Hexadecanoate transport via facilitated irreversible diffusion (extracellular to periplasm)
   hexadecanoate [extracellular space] => hexadecanoate [periplasm]
   Genes: OLBINIAE_01581

11. Octadecanoate transport via facilitated irreversible diffusion (extracellular to periplasm)
   octadecanoate [extracellular space] => octadecanoate [periplasm]
   Genes: OLBINIAE_01581

12. Octadecenoate (n-C18:1) transport via facilitated irreversible diffusion (extracellular to periplasm)
   oleate [extracellular space] => oleate [periplasm]
   Genes: OLBINIAE_01581

13. adenosine transport via diffusion (extracellular to periplasm)
   adenosine [extracellular space] <=> adenosine [periplasm]
   Genes: OLBINIAE_03746

14. deoxyadenosine transport via diffusion (extracellular to periplasm)
   2'-deoxyadenosine [extracellular space] <=> 2'-deoxyadenosine [periplasm]
   Genes: OLBINIAE_03746

15. deoxycytidine transport via diffusion (extracellular to periplasm)
   2'-deoxycytidine [extracellular space] <=> 2'-deoxycytidine [periplasm]
   Genes: OLBINIAE_03746

16. N-acetylneuraminate transport via diffusion (extracellular to periplasm)
   N-acetyl-beta-neuraminate [extracellular space] <=> N-acetyl-beta-neuraminate [periplasm]
   Genes: OLBINIAE_04351 or OLBINIAE_03077 or OLBINIAE_01712

17. copper transport out via proton antiport
   copper(1+) [cytosol] + hydron [extracellular space] => copper(1+) [extracellular space] + hydron [cytosol]
   Genes: OLBINIAE_03538 and OLBINIAE_03536 and OLBINIAE_03537 and OLBINIAE_03535

18. Tetradecenoate transport via facilitated irreversible diffusion (extracellular to periplasm)
   myristoleate [extracellular space] => myristoleate [periplasm]
   Genes: OLBINIAE_01581

19. Hexadecenoate transport via facilitated irreversible diffusion (extracellular to periplasm)
   palmitoleate [extracellular space] => palmitoleate [periplasm]
   Genes: OLBINIAE_01581

20. myo-inositol phosphate transport via diffusion (extracellular to periplasm)
   myo-inositol hexakisphosphate(12-) [extracellular space] => myo-inositol hexakisphosphate(12-) [periplasm]

21. Chloramphenicol transport via TolC system
   chloramphenicol [periplasm] + hydron [periplasm] => chloramphenicol [extracellular space] + hydron [cytosol]
   Genes: (OLBINIAE_03694 and OLBINIAE_00704 and OLBINIAE_01412) or (OLBINIAE_03694 and OLBINIAE_00704 and OLBINIAE_03695)

22. Minocycline transport via TolC system
   hydron [periplasm] + minocycline zwitterion [periplasm] => hydron [cytosol] + minocycline zwitterion [extracellular space]
   Genes: (OLBINIAE_03694 and OLBINIAE_00704 and OLBINIAE_01412) or (OLBINIAE_03694 and OLBINIAE_00704 and OLBINIAE_03695)

23. Doxorubicin transport via TolC system
   doxorubicin [periplasm] + hydron [periplasm] => doxorubicin [extracellular space] + hydron [cytosol]
   Genes: (OLBINIAE_03694 and OLBINIAE_00704 and OLBINIAE_03695) or (OLBINIAE_03694 and OLBINIAE_00704 and OLBINIAE_01412)

24. Tetracycline transport via TolC system
   hydron [periplasm] + tetracycline zwitterion [periplasm] => hydron [cytosol] + tetracycline zwitterion [extracellular space]
   Genes: (OLBINIAE_03694 and OLBINIAE_00704 and OLBINIAE_01412) or (OLBINIAE_03694 and OLBINIAE_00704 and OLBINIAE_03695)

25. Methane Transport(extracellular via diffusion)
   methane [extracellular space] <=> methane [periplasm]

26. 2,3-dihydroxypropane 1-sulfonate transport via diffusion
   3-sulfopropanediol(1-) [extracellular space] <=> 3-sulfopropanediol(1-) [periplasm]
   Genes: OLBINIAE_04909

27. 2-Deoxy-D-glucose transport via diffusion (extracellular)
   2-deoxy-D-glucopyranose [extracellular space] <=> 2-deoxy-D-glucopyranose [periplasm]
   Genes: OLBINIAE_02561 or OLBINIAE_03884 or OLBINIAE_01712 or OLBINIAE_03077

28. sulphoquinovose transport via diffusion
   6-sulfo-alpha-D-quinovose(1-) [extracellular space] <=> 6-sulfo-alpha-D-quinovose(1-) [periplasm]
   Genes: OLBINIAE_04909

29. Cob(1)alamin transport via ton system (extermal)
   cob(I)alamin(1-) [extracellular space] + hydron [periplasm] => cob(I)alamin(1-) [periplasm] + hydron [cytosol]
   Genes: OLBINIAE_02648 and OLBINIAE_00735 and OLBINIAE_00734 and OLBINIAE_04816

30. Cobinamide transport via ton system (extermal)
   cobinamide [extracellular space] + hydron [periplasm] => cobinamide [periplasm] + hydron [cytosol]
   Genes: OLBINIAE_02648 and OLBINIAE_00735 and OLBINIAE_00734 and OLBINIAE_04816

31. Ai2 transport, outer membrane
   (2R,4S)-2-methyltetrahydrofuran-2,3,3,4-tetrol [extracellular space] <=> (2R,4S)-2-methyltetrahydrofuran-2,3,3,4-tetrol [periplasm]
   Genes: OLBINIAE_01712 or OLBINIAE_03077 or OLBINIAE_03884 or OLBINIAE_02561

32. cesium transport via diffusion
   caesium(1+) [extracellular space] <=> caesium(1+) [periplasm]
   Genes: OLBINIAE_03077 or OLBINIAE_01712 or OLBINIAE_03884 or OLBINIAE_02561

33. Adenosylcobalimin transport via ton system (extermal)
   cobamamide [extracellular space] + hydron [periplasm] => cobamamide [periplasm] + hydron [cytosol]
   Genes: OLBINIAE_02648 and OLBINIAE_00735 and OLBINIAE_00734 and OLBINIAE_04816

34. methylphosphonic acid transport via diffusion (extracellular to periplasm)
   methylphosphonate(1-) [extracellular space] <=> methylphosphonate(1-) [periplasm]
   Genes: OLBINIAE_03077 or OLBINIAE_03884 or OLBINIAE_01712 or OLBINIAE_02561

35. p-aminobenzoyl glutamate transport via diffusion (extracellular to periplasm)
   N-(4-aminobenzoyl)-L-glutamate [extracellular space] <=> N-(4-aminobenzoyl)-L-glutamate [periplasm]
   Genes: OLBINIAE_03884 or OLBINIAE_02561 or OLBINIAE_01712 or OLBINIAE_03077

36. Novobiocin transport via TolC system
   hydron [periplasm] + novobiocin [periplasm] => hydron [cytosol] + novobiocin [extracellular space]
   Genes: (OLBINIAE_03694 and OLBINIAE_00704 and OLBINIAE_01412) or (OLBINIAE_03694 and OLBINIAE_00704 and OLBINIAE_03695)

37. Novobiocin transport via diffusion (extracellular to periplasm)
   novobiocin [extracellular space] <=> novobiocin [periplasm]
   Genes: none (spontaneous)

38. Rifampin transport via TolC system
   hydron [periplasm] + rifampicin [periplasm] => hydron [cytosol] + rifampicin [extracellular space]
   Genes: (OLBINIAE_03694 and OLBINIAE_00704 and OLBINIAE_03695) or (OLBINIAE_03694 and OLBINIAE_00704 and OLBINIAE_01412)

39. Rifampin transport via diffusion (extracellular to periplasm)
   rifampicin [extracellular space] <=> rifampicin [periplasm]
   Genes: none (spontaneous)

Genes: OLBINIAE_03746, OLBINIAE_04739, OLBINIAE_01581, OLBINIAE_04351, OLBINIAE_03077, OLBINIAE_01712, OLBINIAE_03538, OLBINIAE_03536, OLBINIAE_03537, OLBINIAE_03535, OLBINIAE_03694, OLBINIAE_00704, OLBINIAE_01412, OLBINIAE_03695, OLBINIAE_04909, OLBINIAE_02561, OLBINIAE_03884, OLBINIAE_02648, OLBINIAE_00735, OLBINIAE_00734, OLBINIAE_04816